One subsystem of v4.1.2 (Halion1/dFBA-Y.lipo), a genome-scale metabolic model of Yarrowia lipolytica: 36 reactions and 35 genes.

- ATP + L-alanine + tRNA(Ala) => AMP + diphosphate + Ala-tRNA(Ala) in the cytoplasm. alanyl-tRNA synthetase (EC 6.1.1.7), encoded by YALI0B04180g. PMID 7761427. Reaction included due to bidirectional BLAST with S. cerevisiae gene, added by getModelFromHomology
- 4-guanidinobutanamide + H2O => 4-guanidinobutanoic acid + ammonium in the cytoplasm. amidase (EC 6.3.5.7), encoded by YALI0F23441g. Reaction included due to orthology and bidirectional BLAST with S. cerevisiae gene, added by getModelFromHomology
- ATP + L-arginine + tRNA(Arg) => AMP + Arg-tRNA(Arg) + diphosphate in the cytoplasm. arginyl-tRNA synthetase (EC 6.1.1.19), encoded by YALI0E17985g. Reaction included due to orthology and bidirectional BLAST with S. cerevisiae gene, added by getModelFromHomology
- ATP + L-arginine + tRNA(Arg), mitchondrial => AMP + Arg-tRNA(Arg) + diphosphate in the mitochondrion. arginyl-tRNA synthetase (EC 6.1.1.19), encoded by YALI0E17985g. Reaction included due to orthology and bidirectional BLAST with S. cerevisiae gene, added by getModelFromHomology
- ATP + L-asparagine + tRNA(Asn) => AMP + Asn-tRNA(Asn) + diphosphate in the cytoplasm. Asparaginyl-tRNA synthetase (EC 6.1.1.22), encoded by YALI0E05005g. PMID 9605503. Reaction included due to orthology and bidirectional BLAST with S. cerevisiae gene, added by getModelFromHomology
- ATP + L-asparagine + tRNA(Asn), mitchondrial => AMP + diphosphate + Asn-tRNA(Asn) in the mitochondrion. asparaginyl-tRNA synthetase, miotchondrial (EC 6.1.1.22), encoded by YALI0E04939g. PMID 9605503. Reaction included due to bidirectional BLAST with S. cerevisiae gene, added by getModelFromHomology
- ATP + L-aspartate + tRNA(Asp) => AMP + Asp-tRNA(Asp) + diphosphate in the cytoplasm. Aspartyl-tRNA synthetase (EC 6.1.1.12), encoded by YALI0D22264g. PMID 3902099. Reaction included due to orthology and bidirectional BLAST with S. cerevisiae gene, added by getModelFromHomology
- ATP + L-aspartate + tRNA(Asp), mitchondrial => AMP + Asp-tRNA(Asp) + diphosphate in the mitochondrion. Aspartyl-tRNA synthetase (EC 6.1.1.12), encoded by YALI0F26433g. PMID 2668951. Reaction included due to orthology and bidirectional BLAST with S. cerevisiae gene, added by getModelFromHomology
- ATP + L-cysteine + tRNA(Cys) => AMP + Cys-tRNA(Cys) + diphosphate in the cytoplasm. cysteinyl-tRNA synthetase (EC 6.1.1.16), encoded by YALI0D15268g. PMID 9523015. Reaction included due to orthology and bidirectional BLAST with S. cerevisiae gene, added by getModelFromHomology
- ATP + L-glutamine + tRNA(Gln) => AMP + diphosphate + Gln-tRNA(Gln) in the cytoplasm. glutaminyl-tRNA synthetase (EC 6.1.1.18), encoded by YALI0C03674g. PMID 2991203. Reaction included due to orthology and bidirectional BLAST with S. cerevisiae gene, added by getModelFromHomology
- ATP + L-glutamate + tRNA(Glu) => AMP + diphosphate + Glu-tRNA(Glu) in the cytoplasm. glutamyl-tRNA synthetase (EC 6.1.1.17), encoded by YALI0E28468g. Reaction included due to orthology and bidirectional BLAST with S. cerevisiae gene, added by getModelFromHomology
- ATP + L-glutamate + tRNA(Glu), mitchondrial => AMP + diphosphate + Glu-tRNA(Glu) in the mitochondrion. glutamyl-tRNA synthetase (EC 6.1.1.17), encoded by YALI0E17919g. PMID 7607232. Reaction included due to orthology and bidirectional BLAST with S. cerevisiae gene, added by getModelFromHomology
- ATP + L-glycine + tRNA(Gly) => AMP + diphosphate + Gly-tRNA(Gly) in the cytoplasm. glycyl-tRNA synthetase (EC 6.1.1.14), encoded by YALI0E14597g. PMID 10874035. Reaction included due to bidirectional BLAST with S. cerevisiae gene, added by getModelFromHomology
- ATP + L-histidine + tRNA(His) => AMP + diphosphate + His-tRNA(His) in the cytoplasm. histidyl-tRNA synthetase (EC 6.1.1.21), encoded by YALI0E13123g. PMID 1459448. Reaction included due to orthology and bidirectional BLAST with S. cerevisiae gene, added by getModelFromHomology
- ATP + L-histidine + tRNA(His), mitchondrial => AMP + diphosphate + His-tRNA(His) in the mitochondrion. histidyl-tRNA synthetase (EC 6.1.1.21), encoded by YALI0E13123g. PMID 1459448. Reaction included due to orthology and bidirectional BLAST with S. cerevisiae gene, added by getModelFromHomology
- ATP + L-isoleucine + tRNA(Ile) => AMP + diphosphate + Ile-tRNA(Ile) in the cytoplasm. isoleucyl-tRNA synthetase (EC 6.1.1.5), encoded by YALI0A00264g. PMID 7619074. Reaction included due to orthology and bidirectional BLAST with S. cerevisiae gene, added by getModelFromHomology
- ATP + L-isoleucine + tRNA(Ile), mitchondrial => AMP + diphosphate + Ile-tRNA(Ile) in the mitochondrion. isoleucyl-tRNA synthetase (EC 6.1.1.5), encoded by YALI0C10780g. PMID 7607232. Reaction included due to orthology and bidirectional BLAST with S. cerevisiae gene, added by getModelFromHomology
- ATP + L-leucine + tRNA(Leu) => AMP + diphosphate + Leu-tRNA(Leu) in the cytoplasm. leucyl-tRNA synthetase (EC 6.1.1.4), encoded by YALI0E24607g. PMID 9742237. Reaction included due to orthology and bidirectional BLAST with S. cerevisiae gene, added by getModelFromHomology
- ATP + L-leucine + tRNA(Leu), mitchondrial => AMP + diphosphate + Leu-tRNA(Leu) in the mitochondrion. leucyl-tRNA synthetase (EC 6.1.1.4), encoded by YALI0F02299g. PMID 1990003. Reaction included due to orthology and bidirectional BLAST with S. cerevisiae gene, added by getModelFromHomology
- ATP + L-lysine + tRNA(Lys) => AMP + diphosphate + Lys-tRNA(Lys) in the cytoplasm. lysyl-tRNA synthetase (EC 6.1.1.6), encoded by YALI0F16291g. PMID 2903861. Reaction included due to orthology and bidirectional BLAST with S. cerevisiae gene, added by getModelFromHomology
- ATP + L-lysine + tRNA(Lys), mitchondrial => AMP + diphosphate + Lys-tRNA(Lys) in the mitochondrion. lysyl-tRNA synthetase (EC 6.1.1.6), encoded by YALI0D23639g. PMID 2016746. Reaction included due to orthology with S. cerevisiae gene, added by getModelFromHomology
- ATP + L-methionine + tRNA(Met) => AMP + diphosphate + Met-tRNA(Met) in the cytoplasm. methionyl-tRNA synthetase (EC 6.1.1.10), encoded by YALI0F29843g. PMID 6304034. Reaction included due to orthology and bidirectional BLAST with S. cerevisiae gene, added by getModelFromHomology
- ATP + L-methionine + tRNA(Met), mitchondrial => AMP + diphosphate + Met-tRNA(Met) in the mitochondrion. methionyl-tRNA synthetase (EC 6.1.1.10), encoded by YALI0D03619g. PMID 2645139. Reaction included due to orthology and bidirectional BLAST with S. cerevisiae gene, added by getModelFromHomology
- 10-formyl-THF + Met-tRNA(Met) => fMet-tRNA(fMet) + H+ + THF in the mitochondrion. methionyl-tRNA formyltransferase (EC 2.1.2.9), encoded by YALI0F06820g. Reaction included due to orthology with S. cerevisiae gene, added by getModelFromHomology
- ATP + L-phenylalanine + tRNA(Phe) => AMP + diphosphate + Phe-tRNA(Phe) in the cytoplasm. phenylalanyl-tRNA synthetase (EC 6.1.1.20), encoded by YALI0D16643g and YALI0E22979g. PMID 3049607. Reaction included due to bidirectional BLAST with S. cerevisiae gene, added by getModelFromHomology
- ATP + L-phenylalanine + tRNA(Phe), mitchondrial => AMP + diphosphate + Phe-tRNA(Phe) in the mitochondrion. phenylalanyl-tRNA synthetase (EC 6.1.1.20), encoded by YALI0C18535g. PMID 3029120. Reaction included due to orthology and bidirectional BLAST with S. cerevisiae gene, added by getModelFromHomology
- ATP + L-proline + tRNA(Pro) => AMP + diphosphate + H+ + Pro-tRNA(Pro) in the cytoplasm. prolyl-tRNA synthetase (EC 6.1.1.15), encoded by YALI0E05027g. Reaction included due to orthology and bidirectional BLAST with S. cerevisiae gene, added by getModelFromHomology
- ATP + L-serine + tRNA(Ser) => AMP + diphosphate + Ser-tRNA(Ser) in the cytoplasm. seryl-tRNA synthetase (EC 6.1.1.11), encoded by YALI0B05918g or YALI0F02629g. PMID 3031581. Reaction included due to orthology and bidirectional BLAST with S. cerevisiae gene, added by getModelFromHomology
- ATP + L-threonine + tRNA(Thr) => AMP + diphosphate + Thr-tRNA(Thr) in the cytoplasm. threonyl-tRNA synthetase (EC 6.1.1.3), encoded by YALI0A09427g or YALI0F11231g. PMID 2995918.
- ATP + L-threonine + tRNA(Thr), mitchondrial => AMP + diphosphate + Thr-tRNA(Thr) in the mitochondrion. threonyl-tRNA synthetase (EC 6.1.1.3), encoded by YALI0A09427g or YALI0F11231g. PMID 2999113.
- ATP + L-tryptophan + tRNA(Trp) => AMP + diphosphate + Trp-tRNA(Trp) in the cytoplasm. tryptophanyl-tRNA synthetase (EC 6.1.1.2), encoded by YALI0B08943g. PMID 9046085. Reaction included due to orthology and bidirectional BLAST with S. cerevisiae gene, added by getModelFromHomology
- ATP + L-tryptophan + tRNA(Trp), mitchondrial => AMP + diphosphate + Trp-tRNA(Trp) in the mitochondrion. tryptophanyl-tRNA synthetase (EC 6.1.1.2), encoded by YALI0C18425g. PMID 2999114. Reaction included due to orthology and bidirectional BLAST with S. cerevisiae gene, added by getModelFromHomology
- ATP + L-tyrosine + tRNA(Tyr) => AMP + diphosphate + Tyr-tRNA(Tyr) in the cytoplasm. tyrosyl-tRNA synthetase (EC 6.1.1.1), encoded by YALI0C15224g. PMID 8509419. Reaction included due to orthology and bidirectional BLAST with S. cerevisiae gene, added by getModelFromHomology
- ATP + L-tyrosine + tRNA(Tyr), mitchondrial => AMP + diphosphate + Tyr-tRNA(Tyr) in the mitochondrion. tyrosyl-tRNA synthetase (EC 6.1.1.1), encoded by YALI0E29139g. PMID 3315228. Reaction included due to orthology with S. cerevisiae gene, added by getModelFromHomology
- ATP + L-valine + tRNA(Val) => AMP + diphosphate + Val-tRNA(Val) in the cytoplasm. valyl-tRNA synthetase (EC 6.1.1.9), encoded by YALI0F20218g. PMID 3294828. Reaction included due to orthology and bidirectional BLAST with S. cerevisiae gene, added by getModelFromHomology
- ATP + L-valine + tRNA(Val), mitchondrial => AMP + diphosphate + Val-tRNA(Val) in the mitochondrion. valyl-tRNA synthetase (EC 6.1.1.9), encoded by YALI0F20218g. PMID 3294828. Reaction included due to orthology and bidirectional BLAST with S. cerevisiae gene, added by getModelFromHomology

Genes: YALI0B04180g, YALI0F23441g, YALI0E17985g, YALI0E05005g, YALI0E04939g, YALI0D22264g, YALI0F26433g, YALI0D15268g, YALI0C03674g, YALI0E28468g, YALI0E17919g, YALI0E14597g, YALI0E13123g, YALI0A00264g, YALI0C10780g, YALI0E24607g, YALI0F02299g, YALI0F16291g, YALI0D23639g, YALI0F06820g, YALI0F29843g, YALI0D03619g, YALI0D16643g, YALI0E22979g, YALI0C18535g, YALI0E05027g, YALI0B05918g, YALI0F02629g, YALI0A09427g, YALI0F11231g, YALI0B08943g, YALI0C18425g, YALI0C15224g, YALI0E29139g, YALI0F20218g

Subsystem: Aminoacyl-tRNA biosynthesis